Metabolic pathways - Cytobacillus spongiae (part 6 of 7)
KEGG pathway cspg01100
Organism: Cytobacillus spongiae (Prokaryotes > Bacteria > Bacilli > Cytobacillus)
Genes are placed on KEGG's reference pathway by orthology. The organism may not use every step.

Further reactions
* Tetrahydrofolate <=> 5,10-Methenyltetrahydrofolate. 5'-Phosphoribosylglycinamide + 5,10-Methenyltetrahydrofolate + H2O <=> 5'-Phosphoribosyl-N-formylglycinamide + Tetrahydrofolate (R04326, EC 2.1.2.2). Catalysed by phosphoribosylglycinamide formyltransferase 1: purN.
* Folate <=> Tetrahydrofolate. Tetrahydrofolate + 2 NADP+ <=> Folate + 2 NADPH + 2 H+ (R00940, EC 1.5.1.3). Catalysed by dihydrofolate reductase: LS684_12670.
* Dihydrofolate <=> Folate. Dihydrofolate + NADP+ <=> Folate + NADPH + H+ (R02236, EC 1.5.1.3). Catalysed by dihydrofolate reductase: LS684_12670.
* L-Methionine <=> Methanethiol. O-Acetyl-L-homoserine + Methanethiol <=> L-Methionine + Acetate (R00651, EC 2.5.1.49). Catalysed by O-acetylhomoserine (thiol)-lyase: LS684_17720.
* Thiosulfate <=> Sulfite. Thiosulfate + Cyanide ion <=> Sulfite + Thiocyanate (R01931, EC 2.8.1.1). Catalysed by thiosulfate/3-mercaptopyruvate sulfurtransferase: LS684_12890.
* P1,P4-Bis(5'-adenosyl)tetraphosphate <=> ADP. P1,P4-Bis(5'-adenosyl)tetraphosphate + H2O <=> 2 ADP (R00125, EC 3.6.1.41). Catalysed by bis(5'-nucleosyl)-tetraphosphatase (symmetrical): yqeK (LS684_14970).
* Adenosine <=> Adenine. Adenosine + H2O <=> Adenine + D-Ribose (R01245, EC 3.2.2.1). Catalysed by purine nucleosidase: LS684_12565, LS684_22035.
* Adenosine <=> Adenine. Adenosine + Orthophosphate <=> Adenine + alpha-D-Ribose 1-phosphate (R01561, EC 2.4.2.1). Catalysed by purine-nucleoside phosphorylase: LS684_13685; purine-nucleoside phosphorylase: deoD; purine-nucleoside/S-methyl-5'-thioadenosine phosphorylase / adenosine deaminase: pgeF.
* AMP <=> Adenine. AMP + Diphosphate <=> Adenine + 5-Phospho-alpha-D-ribose 1-diphosphate (R00190, EC 2.4.2.7). Catalysed by adenine phosphoribosyltransferase: LS684_15235.
* dATP <=> dADP. dATP + Pyruvate <=> dADP + Phosphoenolpyruvate (R01138, EC 2.7.1.40). Catalysed by pyruvate kinase: pyk.
* dADP <=> dAMP. ATP + dAMP <=> ADP + dADP (R01547, EC 2.7.4.3). Catalysed by adenylate kinase: LS684_00825.
* Deoxyadenosine <=> Deoxyinosine. Deoxyadenosine + H2O <=> Deoxyinosine + Ammonia (R02556, EC 3.5.4.4). Catalysed by adenosine deaminase: LS684_02595.
* Deoxyadenosine <=> Adenine. Deoxyadenosine + Orthophosphate <=> Adenine + 2-Deoxy-D-ribose 1-phosphate (R02557, EC 2.4.2.1). Catalysed by purine-nucleoside phosphorylase: LS684_13685; purine-nucleoside phosphorylase: deoD.
* dAMP <=> Deoxyadenosine. ATP + Deoxyadenosine <=> ADP + dAMP (R02089, EC 2.7.1.76). Catalysed by deoxyadenosine/deoxycytidine kinase: LS684_00105.
* L-Methionine <=> Methanethiol. L-Methionine + H2O <=> Methanethiol + Ammonia + 2-Oxobutanoate (R00654, EC 4.4.1.11). Catalysed by methionine-gamma-lyase: megL (LS684_16275).
* L-Methionine <=> L-Methionine S-oxide. L-Methionine + Thioredoxin disulfide + H2O <=> L-Methionine S-oxide + Thioredoxin (R02025, EC 1.8.4.14). Catalysed by L-methionine (R)-S-oxide reductase: LS684_16270.
* Cob(I)yrinate a,c diamide <=> Adenosyl cobyrinate a,c diamide. Cob(I)yrinate a,c diamide + ATP <=> Adenosyl cobyrinate a,c diamide + Triphosphate (R05220, EC 2.5.1.17). Catalysed by cob(I)alamin adenosyltransferase: LS684_01415, LS684_04050, LS684_23160.
* 1-(5'-Phosphoribosyl)-5-amino-4-imidazolecarboxamide <=> 5-Amino-4-imidazolecarboxyamide. 1-(5'-Phosphoribosyl)-5-amino-4-imidazolecarboxamide + Diphosphate <=> 5-Amino-4-imidazolecarboxyamide + 5-Phospho-alpha-D-ribose 1-diphosphate (R04378, EC 2.4.2.7). Catalysed by adenine phosphoribosyltransferase: LS684_15235.
* Inosine <=> Hypoxanthine. Inosine + H2O <=> Hypoxanthine + D-Ribose (R01770, EC 3.2.2.1). Catalysed by purine nucleosidase: LS684_12565, LS684_22035.
* Hypoxanthine <=> Adenine. Adenine + H2O <=> Hypoxanthine + Ammonia (R01244, EC 3.5.4.2). Catalysed by adenine deaminase: LS684_02330.
* Hypoxanthine <=> Deoxyinosine. Deoxyinosine + Orthophosphate <=> Hypoxanthine + 2-Deoxy-D-ribose 1-phosphate (R02748, EC 2.4.2.1). Catalysed by purine-nucleoside phosphorylase: LS684_13685; purine-nucleoside phosphorylase: deoD.
* IMP <=> Hypoxanthine. IMP + Diphosphate <=> Hypoxanthine + 5-Phospho-alpha-D-ribose 1-diphosphate (R01132, EC 2.4.2.8). Catalysed by hypoxanthine phosphoribosyltransferase: hpt.
* IMP <=> GMP. IMP + Ammonia + NADP+ <=> GMP + NADPH + H+ (R01134, EC 1.7.1.7). Catalysed by GMP reductase: guaC (LS684_22025).
* Dimethylallyl diphosphate <=> tRNA containing 6-isopentenyladenosine. Dimethylallyl diphosphate + tRNA adenine <=> Diphosphate + tRNA containing 6-isopentenyladenosine (R01122, EC 2.5.1.75). Catalysed by tRNA dimethylallyltransferase: miaA (LS684_08740), miaA (LS684_20875).
* 3-Methyl-2-oxobutanoic acid <=> L-Valine. L-Valine + H2O + NAD+ <=> 3-Methyl-2-oxobutanoic acid + Ammonia + NADH + H+ (R01434, EC 1.4.1.9). Catalysed by leucine dehydrogenase: bcd (LS684_14070).
* 3-Methyl-2-oxobutanoic acid <=> [Dihydrolipoyllysine-residue (2-methylpropanoyl)transferase] S-(2-methylpropanoyl)dihydrolipoyllysine. 3-Methyl-2-oxobutanoic acid + Enzyme N6-(lipoyl)lysine <=> [Dihydrolipoyllysine-residue (2-methylpropanoyl)transferase] S-(2-methylpropanoyl)dihydrolipoyllysine + CO2 (R01701, EC 1.2.4.4). Catalysed by 2-oxoisovalerate dehydrogenase E1 component subunit alpha: LS684_14055; 2-oxoisovalerate dehydrogenase E1 component subunit beta: LS684_14050.
* 2-Oxobutanoate <=> Propanoyl-CoA. 2 Oxidized ferredoxin + 2-Oxobutanoate + CoA <=> 2 Reduced ferredoxin + Propanoyl-CoA + CO2 + 2 H+ (R01199, EC 1.2.7.1). Catalysed by pyruvate ferredoxin oxidoreductase alpha subunit: LS684_06905; pyruvate ferredoxin oxidoreductase gamma subunit: LS684_06900.
* 2-Oxobutanoate <=> Propanoyl-CoA. 2-Oxobutanoate + CoA <=> Propanoyl-CoA + Formate (R06987, EC 2.3.1.54). Catalysed by formate C-acetyltransferase: pflB.
* 2-Oxobutanoate <=> 2-(alpha-Hydroxypropyl)thiamine diphosphate. 2-Oxobutanoate + Thiamin diphosphate <=> 2-(alpha-Hydroxypropyl)thiamine diphosphate + CO2 (R10996, EC 1.2.4.4). Catalysed by 2-oxoisovalerate dehydrogenase E1 component subunit alpha: LS684_14055; 2-oxoisovalerate dehydrogenase E1 component subunit beta: LS684_14050.
* 2-(alpha-Hydroxypropyl)thiamine diphosphate <=> Enzyme N6-(S-propyldihydrolipoyl)lysine. 2-(alpha-Hydroxypropyl)thiamine diphosphate + Enzyme N6-(lipoyl)lysine <=> Enzyme N6-(S-propyldihydrolipoyl)lysine + Thiamin diphosphate (R10997, EC 1.2.4.4). Catalysed by 2-oxoisovalerate dehydrogenase E1 component subunit alpha: LS684_14055; 2-oxoisovalerate dehydrogenase E1 component subunit beta: LS684_14050.
* (S)-3-Methyl-2-oxopentanoic acid <=> L-Isoleucine. L-Isoleucine + NAD+ + H2O <=> (S)-3-Methyl-2-oxopentanoic acid + Ammonia + NADH + H+ (R02196, EC 1.4.1.9). Catalysed by leucine dehydrogenase: bcd.
* (S)-3-Methyl-2-oxopentanoic acid <=> [Dihydrolipoyllysine-residue (2-methylpropanoyl)transferase] S-(2-methylbutanoyl)dihydrolipoyllysine. (S)-3-Methyl-2-oxopentanoic acid + Enzyme N6-(lipoyl)lysine <=> [Dihydrolipoyllysine-residue (2-methylpropanoyl)transferase] S-(2-methylbutanoyl)dihydrolipoyllysine + CO2 (R04225, EC 1.2.4.4). Catalysed by 2-oxoisovalerate dehydrogenase E1 component subunit alpha: LS684_14055; 2-oxoisovalerate dehydrogenase E1 component subunit beta: LS684_14050.
* (S)-2-Methylbutanoyl-CoA <=> [Dihydrolipoyllysine-residue (2-methylpropanoyl)transferase] S-(2-methylbutanoyl)dihydrolipoyllysine. (S)-2-Methylbutanoyl-CoA + Enzyme N6-(dihydrolipoyl)lysine <=> CoA + [Dihydrolipoyllysine-residue (2-methylpropanoyl)transferase] S-(2-methylbutanoyl)dihydrolipoyllysine (R03174, EC 2.3.1.168). Catalysed by 2-oxoisovalerate dehydrogenase E2 component (dihydrolipoyl transacylase): LS684_14045.
* D-Fructose 1-phosphate <=> Glycerone phosphate. D-Fructose 1-phosphate <=> Glycerone phosphate + D-Glyceraldehyde (R02568, EC 4.1.2.13). Catalysed by fructose-bisphosphate aldolase, class II: LS684_19420.
* D-Fructose 1-phosphate <=> D-Fructose 1,6-bisphosphate. ATP + D-Fructose 1-phosphate <=> ADP + D-Fructose 1,6-bisphosphate (R13203, EC 2.7.1.56). Catalysed by 1-phosphofructokinase: pfkB (LS684_11910).
* D-Fructose <=> D-Fructose 1-phosphate. Protein N(pi)-phospho-L-histidine + D-Fructose <=> Protein histidine + D-Fructose 1-phosphate (R03232, EC 2.7.1.202). Catalysed by fructose PTS system EIIBC or EIIC component: LS684_11905.
* beta-D-Glucose <=> beta-D-Glucose 6-phosphate. ATP + beta-D-Glucose <=> ADP + beta-D-Glucose 6-phosphate (R01600, EC 2.7.1.2). Catalysed by glucokinase: LS684_14480.
* alpha-D-Glucose <=> Dextrin. Dextrin + H2O <=> D-Glucose + Dextrin (R01791, EC 3.2.1.10). Catalysed by oligo-1,6-glucosidase: LS684_04545.
* alpha-D-Glucose 6-phosphate <=> alpha-D-Glucose. Protein N(pi)-phospho-L-histidine + D-Glucose <=> Protein histidine + alpha-D-Glucose 6-phosphate (R02738, EC 2.7.1.199). Catalysed by glucose PTS system EIICBA or EIICB component: ptsG (LS684_02205).
* CTP <=> CMP. CTP + H2O <=> CMP + Diphosphate (R00515, EC 3.6.1.-). Catalysed by nucleoside triphosphate pyrophosphatase: LS684_15450.
* Cytidine <=> Uridine. Cytidine + H2O <=> Uridine + Ammonia (R01878, EC 3.5.4.5). Catalysed by cytidine deaminase: LS684_03085, LS684_12385, LS684_14790.
* Uracil <=> Pseudouridine 5'-phosphate. Uracil + D-Ribose 5-phosphate <=> Pseudouridine 5'-phosphate + H2O (R01055, EC 4.2.1.70). Catalysed by pseudouridylate synthase: LS684_03215.
* Cytidine <=> Cytosine. Cytidine + Orthophosphate <=> Cytosine + alpha-D-Ribose 1-phosphate (R02296, EC 2.4.2.2). Catalysed by pyrimidine-nucleoside phosphorylase: LS684_13680.
* CMP <=> Cytidine. ATP + Cytidine <=> ADP + CMP (R00513, EC 2.7.1.48). Catalysed by uridine kinase: LS684_10245, udk (LS684_15070).
* CMP <=> Cytidine. UTP + Cytidine <=> UDP + CMP (R00516). Catalysed by uridine kinase: LS684_10245, udk.
* CMP <=> Cytidine. GTP + Cytidine <=> GDP + CMP (R00517, EC 2.7.1.48). Catalysed by uridine kinase: LS684_10245, udk.
* CMP <=> Cytidine. dATP + Cytidine <=> dADP + CMP (R01548). Catalysed by uridine kinase: LS684_10245, udk.
* CMP <=> Cytidine. dGTP + Cytidine <=> dGDP + CMP (R02091). Catalysed by uridine kinase: LS684_10245, udk.
* CMP <=> Cytidine. dCTP + Cytidine <=> dCDP + CMP (R02371). Catalysed by uridine kinase: LS684_10245, udk.
* CMP <=> Cytidine. dUTP + Cytidine <=> dUDP + CMP (R02372). Catalysed by uridine kinase: LS684_10245, udk.
* CDP <=> CMP. ATP + CMP <=> ADP + CDP (R00512, EC 2.7.4.25). Catalysed by CMP/dCMP kinase: cmk (LS684_13405).
* dCTP <=> dUTP. dCTP + H2O <=> dUTP + Ammonia (R02325, EC 3.5.4.13). Catalysed by dCTP deaminase: dcd (LS684_01850).
* dUDP <=> dUMP. ATP + dUMP <=> ADP + dUDP (R02098, EC 2.7.4.9). Catalysed by dTMP kinase: tmk.
* dUMP <=> dCMP. dCMP + H2O <=> dUMP + Ammonia (R01663, EC 3.5.4.12). Catalysed by dCMP deaminase: LS684_14940.
* L-Lysine <=> (3S)-3,6-Diaminohexanoate (R00461, EC 5.4.3.2). Catalysed by lysine 2,3-aminomutase: ablA (LS684_12455), ablA (LS684_24030).
* 5-Aminopentanoate <=> D-Proline (R02825, EC 1.21.4.1). Catalysed by D-proline reductase (dithiol) PrdB: LS684_09270.
* D-Lysine <=> 6-Amino-2-oxohexanoate. D-Lysine + 2-Oxo acid <=> 6-Amino-2-oxohexanoate + D-Amino acid (R02851, EC 2.6.1.21). Catalysed by D-alanine transaminase: dat.
* L-Serine <=> Dehydroalanine. L-Serine <=> Dehydroalanine + H2O (R00590, EC 4.3.1.17). Catalysed by L-serine dehydratase: sdaAB, sdaAA.
* L-Serine <=> 5,10-Methylenetetrahydromethanopterin. L-Serine + 5,6,7,8-Tetrahydromethanopterin <=> 5,10-Methylenetetrahydromethanopterin + Glycine + H2O (R09099, EC 2.1.2.1). Catalysed by glycine hydroxymethyltransferase: LS684_19315.
* Uroporphyrinogen I <=> Coproporphyrinogen I. Uroporphyrinogen I <=> Coproporphyrinogen I + 4 CO2 (R04972, EC 4.1.1.37). Catalysed by uroporphyrinogen decarboxylase: hemE.
* Heme <=> Heme O. Heme + H2O + trans,trans-Farnesyl diphosphate <=> Heme O + Diphosphate (R07411, EC 2.5.1.141). Catalysed by heme o synthase: cyoE (LS684_01230), cyoE (LS684_07490).
* Heme O <=> Heme A. Heme O + H2O + 2 Acceptor <=> Heme A + 2 Reduced acceptor (R07412, EC 1.17.99.9). Catalysed by heme a synthase: LS684_07485.
* L-Proline <=> Hydroxyproline. L-Proline + 2-Oxoglutarate + Oxygen <=> Hydroxyproline + Succinate + CO2 (R01252, EC 1.14.11.2). Catalysed by prolyl 4-hydroxylase: LS684_02680.
* Hydroxyproline <=> L-1-Pyrroline-3-hydroxy-5-carboxylate. Hydroxyproline + NAD+ <=> L-1-Pyrroline-3-hydroxy-5-carboxylate + NADH + H+ (R03291, EC 1.5.1.2). Catalysed by pyrroline-5-carboxylate reductase: proC.
* Hydroxyproline <=> L-1-Pyrroline-3-hydroxy-5-carboxylate. Hydroxyproline + NADP+ <=> L-1-Pyrroline-3-hydroxy-5-carboxylate + NADPH + H+ (R03293, EC 1.5.1.2). Catalysed by pyrroline-5-carboxylate reductase: proC.
* alpha-D-Ribose 1-phosphate <=> D-Ribose 5-phosphate (R01057, EC 5.4.2.2, 5.4.2.7). Catalysed by phosphoglucomutase: LS684_04690; phosphopentomutase: deoB (LS684_13690).
* UMP <=> UTP. UTP + H2O <=> UMP + Diphosphate (R00662, EC 3.6.1.-). Catalysed by nucleoside triphosphate pyrophosphatase: LS684_15450.
* UMP <=> Uracil. UMP + Diphosphate <=> Uracil + 5-Phospho-alpha-D-ribose 1-diphosphate (R00966, EC 2.4.2.9). Catalysed by uracil phosphoribosyltransferase: upp (LS684_19310); pyrimidine operon attenuation protein / uracil phosphoribosyltransferase: pyrR (LS684_07860).
* UMP <=> Uridine. UTP + Uridine <=> UDP + UMP (R00967). Catalysed by uridine kinase: LS684_10245, udk.
* UMP <=> Uridine. GTP + Uridine <=> GDP + UMP (R00968, EC 2.7.1.48). Catalysed by uridine kinase: LS684_10245, udk.
* UMP <=> Uridine. ITP + Uridine <=> IDP + UMP (R00970). Catalysed by uridine kinase: LS684_10245, udk.
* UMP <=> Uridine. dGTP + Uridine <=> dGDP + UMP (R01880). Catalysed by uridine kinase: LS684_10245, udk.
* UMP <=> Uridine. dTTP + Uridine <=> dTDP + UMP (R02097). Catalysed by uridine kinase: LS684_10245, udk.
* UMP <=> Uridine. dCTP + Uridine <=> dCDP + UMP (R02327). Catalysed by uridine kinase: LS684_10245, udk.
* UMP <=> Uridine. dUTP + Uridine <=> dUDP + UMP (R02332). Catalysed by uridine kinase: LS684_10245, udk.
* Thiamin diphosphate <=> Thiamin monophosphate. Thiamin diphosphate + H2O <=> Thiamin monophosphate + Orthophosphate (R00615, EC 3.6.1.-). Catalysed by ribosome biogenesis GTPase / thiamine phosphate phosphatase: rsgA.
* Thiamin diphosphate <=> Thiamin triphosphate. Thiamin diphosphate + ADP <=> Thiamin triphosphate + AMP (R11319, EC 2.7.4.3). Catalysed by adenylate kinase: LS684_00825.
* Inositol 1-phosphate <=> myo-Inositol. Inositol 1-phosphate + H2O <=> myo-Inositol + Orthophosphate (R01185, EC 3.1.3.25). Catalysed by myo-inositol-1(or 4)-monophosphatase: LS684_07410.
* Links Menaquinol and Menaquinone. 2 Menaquinol + Oxygen + n H+ <=> 2 Menaquinone + 2 H2O + n H+ (R09492, EC 7.1.1.5). Catalysed by cytochrome aa3-600 menaquinol oxidase subunit II: qoxA (LS684_02865); cytochrome aa3-600 menaquinol oxidase subunit I: qoxB (LS684_02860); cytochrome aa3-600 menaquinol oxidase subunit III: qoxC (LS684_02855); cytochrome aa3-600 menaquinol oxidase subunit IV: qoxD (LS684_02850).
* Menaquinone <=> Menaquinol. Menaquinone + H+ + NADH <=> Menaquinol + NAD+ (R02964, EC 1.6.5.2). Catalysed by NAD(P)H dehydrogenase (quinone): wrbA (LS684_04650).
* 2-Polyprenyl-6-methoxy-1,4-benzoquinone <=> 2-Polyprenyl-3-methyl-6-methoxy-1,4-benzoquinone. 2-Polyprenyl-6-methoxy-1,4-benzoquinone + S-Adenosyl-L-methionine <=> 2-Polyprenyl-3-methyl-6-methoxy-1,4-benzoquinone + S-Adenosyl-L-homocysteine (R08774). Catalysed by demethylmenaquinone methyltransferase / 2-methoxy-6-polyprenyl-1,4-benzoquinol methylase: LS684_13320.
* Links Ubiquinol and Ubiquinone. 2 Ubiquinol + Oxygen + 4 H+ <=> 2 Ubiquinone + 2 H2O + 4 H+ (R11325, EC 7.1.1.7). Catalysed by cytochrome bd ubiquinol oxidase subunit I: LS684_03850, LS684_16855; cytochrome bd ubiquinol oxidase subunit II: cydB (LS684_03855), LS684_16860.
* L-Homocysteine <=> Hydrogen sulfide. L-Homocysteine + H2O <=> Hydrogen sulfide + Ammonia + 2-Oxobutanoate (R01283, EC 4.4.1.2). Catalysed by cystathionine gamma-lyase / homocysteine desulfhydrase: LS684_14025.
* meso-2,6-Diaminoheptanedioate <=> UDP-N-acetylmuramoyl-L-alanyl-gamma-D-glutamyl-meso-2,6-diaminopimelate. ATP + UDP-N-acetylmuramoyl-L-alanyl-D-glutamate + meso-2,6-Diaminoheptanedioate <=> ADP + Orthophosphate + UDP-N-acetylmuramoyl-L-alanyl-gamma-D-glutamyl-meso-2,6-diaminopimelate (R02788, EC 6.3.2.13). Catalysed by UDP-N-acetylmuramoyl-L-alanyl-D-glutamate--2,6-diaminopimelate ligase: LS684_07715.
* UDP-N-acetylmuramoyl-L-alanyl-gamma-D-glutamyl-meso-2,6-diaminopimelate <=> UDP-N-acetylmuramoyl-L-alanyl-D-glutamyl-6-carboxy-L-lysyl-D-alanyl-D-alanine. ATP + UDP-N-acetylmuramoyl-L-alanyl-gamma-D-glutamyl-meso-2,6-diaminopimelate + D-Alanyl-D-alanine <=> ADP + Orthophosphate + UDP-N-acetylmuramoyl-L-alanyl-D-glutamyl-6-carboxy-L-lysyl-D-alanyl-D-alanine (R04617, EC 6.3.2.10). Catalysed by UDP-N-acetylmuramoyl-tripeptide--D-alanyl-D-alanine ligase: LS684_01465.
* UDP-N-acetylmuramoyl-L-alanyl-D-glutamyl-6-carboxy-L-lysyl-D-alanyl-D-alanine <=> Undecaprenyl-diphospho-N-acetylmuramoyl-L-alanyl-D-glutamyl-meso-2,6-diaminopimeloyl-D-alanyl-D-alanine. UDP-N-acetylmuramoyl-L-alanyl-D-glutamyl-6-carboxy-L-lysyl-D-alanyl-D-alanine + di-trans,poly-cis-Undecaprenyl phosphate <=> UMP + Undecaprenyl-diphospho-N-acetylmuramoyl-L-alanyl-D-glutamyl-meso-2,6-diaminopimeloyl-D-alanyl-D-alanine (R05630, EC 2.7.8.13). Catalysed by phospho-N-acetylmuramoyl-pentapeptide-transferase: mraY (LS684_07725).
* Undecaprenyl-diphospho-N-acetylmuramoyl-L-alanyl-D-glutamyl-meso-2,6-diaminopimeloyl-D-alanyl-D-alanine <=> Undecaprenyl-diphospho-N-acetylmuramoyl-(N-acetylglucosamine)-L-alanyl-D-glutamyl-meso-2,6-diaminopimeloyl-D-alanyl-D-alanine. Undecaprenyl-diphospho-N-acetylmuramoyl-L-alanyl-D-glutamyl-meso-2,6-diaminopimeloyl-D-alanyl-D-alanine + UDP-N-acetyl-alpha-D-glucosamine <=> Undecaprenyl-diphospho-N-acetylmuramoyl-(N-acetylglucosamine)-L-alanyl-D-glutamyl-meso-2,6-diaminopimeloyl-D-alanyl-D-alanine + UDP (R05032, EC 2.4.1.227). Catalysed by UDP-N-acetylglucosamine--N-acetylmuramyl-(pentapeptide) pyrophosphoryl-undecaprenol N-acetylglucosamine transferase: murG (LS684_07740), LS684_23855.
* Sucrose <=> D-Glucose + D-Fructose. Sucrose + H2O <=> D-Fructose + D-Glucose (R00801, EC 3.2.1.10, 3.2.1.20). Catalysed by oligo-1,6-glucosidase: LS684_04545; alpha-glucosidase: LS684_19855.
* alpha,alpha'-Trehalose 6-phosphate <=> D-Glucose. H2O + alpha,alpha'-Trehalose 6-phosphate <=> D-Glucose + D-Glucose 6-phosphate (R00837, EC 3.2.1.93). Catalysed by trehalose-6-phosphate hydrolase: treC (LS684_13865).
* D-Glucuronolactone <=> D-Glucarate. D-Glucuronolactone + NAD+ + 2 H2O <=> D-Glucarate + NADH + H+ (R02957, EC 1.2.1.3). Catalysed by aldehyde dehydrogenase (NAD+): LS684_10745.
* O-Succinyl-L-homoserine <=> 2-Oxobutanoate. O-Succinyl-L-homoserine + H2O <=> 2-Oxobutanoate + Succinate + Ammonia (R00999, EC 2.5.1.48). Catalysed by cystathionine gamma-synthase: LS684_21410.
* O-Succinyl-L-homoserine <=> L-Homocysteine. O-Succinyl-L-homoserine + Hydrogen sulfide <=> L-Homocysteine + Succinate (R01288, EC 2.5.1.48). Catalysed by cystathionine gamma-synthase: LS684_21410.
* Indole-3-acetaldehyde <=> Indole-3-acetate. Indole-3-acetaldehyde + NAD+ + H2O <=> Indole-3-acetate + NADH + H+ (R02678, EC 1.2.1.3). Catalysed by aldehyde dehydrogenase (NAD+): LS684_10745.
* (Indol-3-yl)acetamide <=> Indole-3-acetate. (Indol-3-yl)acetamide + H2O <=> Indole-3-acetate + Ammonia (R03096, EC 3.5.1.4). Catalysed by amidase: LS684_03020.
* Formylanthranilate <=> Anthranilate. Formylanthranilate + H2O <=> Formate + Anthranilate (R00988, EC 3.5.1.9). Catalysed by arylformamidase: LS684_13910.
* 3-Hydroxyanthranilate <=> Cinnavalininate. 2 3-Hydroxyanthranilate + 4 Oxygen <=> Cinnavalininate + 2 Superoxide + 2 Hydrogen peroxide + 2 H+ (R02670, EC 1.11.1.21). Catalysed by catalase-peroxidase: katG.
* Nicotinate D-ribonucleotide <=> Nicotinate. Nicotinate D-ribonucleotide + Diphosphate + ADP + Orthophosphate <=> Nicotinate + 5-Phospho-alpha-D-ribose 1-diphosphate + ATP + H2O + H+ (R01724, EC 6.3.4.21). Catalysed by nicotinate phosphoribosyltransferase: LS684_11420, LS684_16385.
* Nicotinate D-ribonucleoside <=> Nicotinate. Nicotinate D-ribonucleoside + Orthophosphate <=> Nicotinate + alpha-D-Ribose 1-phosphate + H+ (R02295, EC 2.4.2.1). Catalysed by purine-nucleoside phosphorylase: LS684_13685; purine-nucleoside phosphorylase: deoD.
* NAD+ <=> NADP+. ATP + NAD+ <=> ADP + NADP+ (R00104, EC 2.7.1.23). Catalysed by NAD+ kinase: LS684_06225, LS684_16215.
* dGDP <=> dGTP. dGTP + Pyruvate <=> dGDP + Phosphoenolpyruvate (R01858, EC 2.7.1.40). Catalysed by pyruvate kinase: pyk.
* dGDP <=> dGMP. ATP + dGMP <=> ADP + dGDP (R02090, EC 2.7.4.8). Catalysed by guanylate kinase: gmk.
* dCDP <=> dCMP. ATP + dCMP <=> ADP + dCDP (R01665, EC 2.7.4.25). Catalysed by CMP/dCMP kinase: cmk.
* 4-Methyl-2-oxopentanoate <=> L-Leucine. L-Leucine + H2O + NAD+ <=> 4-Methyl-2-oxopentanoate + Ammonia + NADH + H+ (R01088, EC 1.4.1.9). Catalysed by leucine dehydrogenase: bcd.
* Links Enzyme N6-(lipoyl)lysine + 4-Methyl-2-oxopentanoate and [Dihydrolipoyllysine-residue (2-methylpropanoyl)transferase] S-(3-methylbutanoyl)dihydrolipoyllysine. 4-Methyl-2-oxopentanoate + Enzyme N6-(lipoyl)lysine <=> [Dihydrolipoyllysine-residue (2-methylpropanoyl)transferase] S-(3-methylbutanoyl)dihydrolipoyllysine + CO2 (R01702, EC 1.2.4.4). Catalysed by 2-oxoisovalerate dehydrogenase E1 component subunit alpha: LS684_14055; 2-oxoisovalerate dehydrogenase E1 component subunit beta: LS684_14050.
* L-Alanine <=> Pyruvate. L-Alanine + NAD+ + H2O <=> Pyruvate + Ammonia + NADH + H+ (R00396, EC 1.4.1.1). Catalysed by alanine dehydrogenase: ald (LS684_16135).
* L-Alanine <=> D-Alanine (R00401, EC 5.1.1.1). Catalysed by alanine racemase: alr (LS684_01535).
* 2,3-Dihydroxytoluene <=> 2-Hydroxy-6-keto-2,4-heptadienoate. 2,3-Dihydroxytoluene + Oxygen <=> 2-Hydroxy-6-keto-2,4-heptadienoate (R04089, EC 1.13.11.2). Catalysed by catechol 2,3-dioxygenase: LS684_09090.
* Formate <=> CO2. Formate + NAD+ <=> H+ + CO2 + NADH (R00519, EC 1.17.1.9). Catalysed by formate dehydrogenase major subunit: fdnG (LS684_19670); formate dehydrogenase iron-sulfur subunit: LS684_19665; formate dehydrogenase subunit gamma: LS684_19660.
* N(omega)-Hydroxyarginine <=> Nitric oxide. 2 N(omega)-Hydroxyarginine + Reduced flavodoxin + 2 Oxygen <=> 2 L-Citrulline + 2 Nitric oxide + Oxidized flavodoxin + 2 H2O (R11713, EC 1.14.14.47). Catalysed by nitric-oxide synthase, bacterial: LS684_10930.
* 4-Guanidinobutanamide <=> 4-Guanidinobutanoate. 4-Guanidinobutanamide + H2O <=> 4-Guanidinobutanoate + Ammonia (R03180, EC 3.5.1.4). Catalysed by amidase: LS684_03020.
* D-Arginine <=> 5-Guanidino-2-oxopentanoate. D-Arginine + 2-Oxo acid <=> 5-Guanidino-2-oxopentanoate + D-Amino acid (R02924, EC 2.6.1.21). Catalysed by D-alanine transaminase: dat.
* L-Arginine <=> N(omega)-Hydroxyarginine. 2 L-Arginine + 2 Reduced flavodoxin + 2 Oxygen <=> 2 N(omega)-Hydroxyarginine + 2 Oxidized flavodoxin + 2 H2O (R11712, EC 1.14.14.47). Catalysed by nitric-oxide synthase, bacterial: LS684_10930.
* L-Citrulline <=> L-Arginine. 2 L-Arginine + 3 Reduced flavodoxin + 4 Oxygen <=> 2 L-Citrulline + 2 Nitric oxide + 3 Oxidized flavodoxin + 4 H2O (R11711, EC 1.14.14.47). Catalysed by nitric-oxide synthase, bacterial: LS684_10930.
* Indole <=> L-Tryptophan. L-Serine + Indole <=> L-Tryptophan + H2O (R00674, EC 4.2.1.20). Catalysed by tryptophan synthase alpha chain: trpA; tryptophan synthase beta chain: trpB.
* Pyridoxamine phosphate <=> Pyridoxamine. ATP + Pyridoxamine <=> ADP + Pyridoxamine phosphate (R02493, EC 2.7.1.35). Catalysed by pyridoxine kinase: pdxK.
* O-Phospho-L-serine <=> L-Cysteine. O-Phospho-L-serine + Hydrogen sulfide <=> L-Cysteine + Orthophosphate (R07274, EC 2.5.1.47). Catalysed by cysteine synthase: cysK.
* Thiamine <=> 5-(2-Hydroxyethyl)-4-methylthiazole + 4-Amino-5-hydroxymethyl-2-methylpyrimidine. Thiamine + H2O <=> 4-Amino-5-hydroxymethyl-2-methylpyrimidine + 5-(2-Hydroxyethyl)-4-methylthiazole + H+ (R02133, EC 3.5.99.2). Catalysed by thiaminase (transcriptional activator TenA): tenA (LS684_22840).
* 4-Amino-5-aminomethyl-2-methylpyrimidine <=> 4-Amino-5-hydroxymethyl-2-methylpyrimidine. 4-Amino-5-aminomethyl-2-methylpyrimidine + H2O <=> 4-Amino-5-hydroxymethyl-2-methylpyrimidine + Ammonia (R09993, EC 3.5.99.2). Catalysed by thiaminase (transcriptional activator TenA): tenA.
* Thymine <=> Thymidine. Thymidine + Orthophosphate <=> Thymine + 2-Deoxy-D-ribose 1-phosphate (R01570, EC 2.4.2.2). Catalysed by pyrimidine-nucleoside phosphorylase: LS684_13680.
* Thymidine <=> dTMP. ATP + Thymidine <=> ADP + dTMP (R01567, EC 2.7.1.21). Catalysed by thymidine kinase: LS684_19390.
* dTTP <=> dTMP. dTTP + H2O <=> dTMP + Diphosphate (R11323, EC 3.6.1.-). Catalysed by nucleoside triphosphate pyrophosphatase: LS684_15450.
* 3-Hydroxypimeloyl-CoA <=> 3-Oxopimeloyl-CoA. 3-Hydroxypimeloyl-CoA + NAD+ <=> 3-Oxopimeloyl-CoA + NADH + H+ (R05305, EC 1.1.1.35). Catalysed by 3-hydroxyacyl-CoA dehydrogenase: LS684_17770.
* 3-Oxopimeloyl-CoA <=> Glutaryl-CoA. 3-Oxopimeloyl-CoA + CoA <=> Glutaryl-CoA + Acetyl-CoA (R05586, EC 2.3.1.16). Catalysed by acetyl-CoA acyltransferase: LS684_01990, LS684_17765.
* Biotin <=> Biotinyl-5'-AMP. ATP + Biotin <=> Diphosphate + Biotinyl-5'-AMP (R01074, EC 6.3.4.15). Catalysed by BirA family transcriptional regulator, biotin operon repressor / biotin---[acetyl-CoA-carboxylase] ligase: LS684_13185.
* Biotinyl-5'-AMP <=> Holo-[carboxylase]. Biotinyl-5'-AMP + Apo-[carboxylase] <=> AMP + Holo-[carboxylase] (R05145, EC 6.3.4.15). Catalysed by BirA family transcriptional regulator, biotin operon repressor / biotin---[acetyl-CoA-carboxylase] ligase: LS684_13185.
* HCO3- <=> CO2. HCO3- + H+ <=> CO2 + H2O (R10092, EC 4.2.1.1). Catalysed by carbonic anhydrase: LS684_16835; carbonic anhydrase: LS684_16735.
* Starch <=> Dextrin. Starch <=> Dextrin + Maltose (R02112, EC 3.2.1.133). Catalysed by cyclomaltodextrinase / maltogenic alpha-amylase / neopullulanase: LS684_05860.
* Cyclomaltodextrin <=> Maltodextrin. Cyclomaltodextrin + H2O <=> Maltodextrin (R03122, EC 3.2.1.54). Catalysed by cyclomaltodextrinase / maltogenic alpha-amylase / neopullulanase: LS684_05860.
* Maltodextrin <=> Maltose. Maltodextrin + H2O <=> Maltose (R11262, EC 3.2.1.133). Catalysed by cyclomaltodextrinase / maltogenic alpha-amylase / neopullulanase: LS684_05860.
* Maltose <=> D-Glucose. Maltose + H2O <=> 2 D-Glucose (R00028, EC 3.2.1.20). Catalysed by alpha-glucosidase: LS684_19855.
* Tetrahydrobiopterin <=> 4a-Hydroxytetrahydrobiopterin. L-Phenylalanine + Tetrahydrobiopterin + Oxygen <=> L-Tyrosine + 4a-Hydroxytetrahydrobiopterin (R07211, EC 1.14.16.1). Catalysed by phenylalanine-4-hydroxylase: LS684_17995.
* Tetrahydrobiopterin <=> 7,8-Dihydrobiopterin. Tetrahydrobiopterin + NADP+ <=> 7,8-Dihydrobiopterin + NADPH + H+ (R11765, EC 1.5.1.3). Catalysed by dihydrofolate reductase: LS684_12670.
* (2S)-3-Sulfolactaldehyde <=> (S)-3-Sulfolactate. (2S)-3-Sulfolactaldehyde + NAD+ + H2O <=> (S)-3-Sulfolactate + NADH + H+ (R11677, EC 1.2.1.97). Catalysed by 3-sulfolactaldehyde dehydrogenase: LS684_12470.
* Reduced FMN <=> FMN. Reduced FMN + NADP+ <=> FMN + NADPH + H+ (R05706, EC 1.5.1.38). Catalysed by FMN reductase (NADPH): nfsA (LS684_04185).
* 5-Oxoproline <=> L-Glutamate. ATP + 5-Oxoproline + 2 H2O <=> ADP + Orthophosphate + L-Glutamate (R00251, EC 3.5.2.9). Catalysed by 5-oxoprolinase (ATP-hydrolysing) subunit A: LS684_11745, LS684_23425.
* Propanoate <=> Propanoyl-CoA. ATP + Propanoate + CoA <=> AMP + Diphosphate + Propanoyl-CoA (R00925, EC 6.2.1.1). Catalysed by acetyl-CoA synthetase: LS684_16230, acsA.
* Propanoate <=> Propanoyl-CoA. Acetyl-CoA + Propanoate <=> Acetate + Propanoyl-CoA (R00928, EC 2.8.3.1). Catalysed by propionate CoA-transferase: LS684_09345.
* Propanoate <=> Propanoyl phosphate. ATP + Propanoate <=> ADP + Propanoyl phosphate (R01353, EC 2.7.2.1). Catalysed by acetate kinase: LS684_16180.
* D-Tagatose 6-phosphate <=> D-Tagatose 1,6-bisphosphate. D-Tagatose 6-phosphate + ATP <=> D-Tagatose 1,6-bisphosphate + ADP (R03236, EC 2.7.1.11). Catalysed by 6-phosphofructokinase 1: pfkA.
* D-Tagatose 6-phosphate <=> D-Tagatose 1,6-bisphosphate. CTP + D-Tagatose 6-phosphate <=> CDP + D-Tagatose 1,6-bisphosphate (R03237, EC 2.7.1.11). Catalysed by 6-phosphofructokinase 1: pfkA.
* D-Tagatose 6-phosphate <=> D-Tagatose 1,6-bisphosphate. UTP + D-Tagatose 6-phosphate <=> UDP + D-Tagatose 1,6-bisphosphate (R03238, EC 2.7.1.11). Catalysed by 6-phosphofructokinase 1: pfkA.
* D-Tagatose 6-phosphate <=> D-Tagatose 1,6-bisphosphate. ITP + D-Tagatose 6-phosphate <=> IDP + D-Tagatose 1,6-bisphosphate (R03239, EC 2.7.1.11). Catalysed by 6-phosphofructokinase 1: pfkA.
* myo-Inositol 4-phosphate <=> myo-Inositol. myo-Inositol 4-phosphate + H2O <=> myo-Inositol + Orthophosphate (R01186, EC 3.1.3.25). Catalysed by myo-inositol-1(or 4)-monophosphatase: LS684_07410.
* 4-Aminobutyraldehyde <=> 4-Aminobutanoate. 4-Aminobutyraldehyde + NADP+ + H2O <=> 4-Aminobutanoate + NADPH + H+ (R01986, EC 1.2.1.3). Catalysed by aldehyde dehydrogenase (NAD+): LS684_10745.
* 4-Aminobutyraldehyde <=> 4-Aminobutanoate. 4-Aminobutyraldehyde + NAD+ + H2O <=> 4-Aminobutanoate + NADH + H+ (R02549, EC 1.2.1.3). Catalysed by aldehyde dehydrogenase (NAD+): LS684_10745.
* Putrescine <=> N-Acetylputrescine. Acetyl-CoA + Putrescine <=> CoA + N-Acetylputrescine (R01154, EC 2.3.1.57). Catalysed by diamine N-acetyltransferase: LS684_08865.
* 5-Hydroxy-N-formylkynurenine <=> 5-Hydroxykynurenine. 5-Hydroxy-N-formylkynurenine + H2O <=> 5-Hydroxykynurenine + Formate (R04911, EC 3.5.1.9). Catalysed by arylformamidase: LS684_13910.
* 3,4-Dihydroxymandelaldehyde <=> 3,4-Dihydroxyphenylethyleneglycol. 3,4-Dihydroxyphenylethyleneglycol + NAD+ <=> 3,4-Dihydroxymandelaldehyde + NADH + H+ (R04880, EC 1.1.1.1). Catalysed by acetaldehyde dehydrogenase / alcohol dehydrogenase: adhE.
* L-Glutamate 5-semialdehyde <=> L-Glutamate. L-Glutamate 5-semialdehyde + NAD+ + H2O <=> L-Glutamate + NADH + H+ (R00245, EC 1.2.1.88). Catalysed by 1-pyrroline-5-carboxylate dehydrogenase: pruA.
* 3'-Phosphoadenylyl sulfate <=> Adenylyl sulfate. 3'-Phosphoadenylyl sulfate + H2O <=> Adenylyl sulfate + Orthophosphate (R00508, EC 3.1.3.7). Catalysed by bifunctional oligoribonuclease and PAP phosphatase NrnA: LS684_16105.
* sn-Glycerol 3-phosphate <=> Glycerone phosphate. sn-Glycerol 3-phosphate + NAD+ <=> Glycerone phosphate + NADH + H+ (R00842, EC 1.1.1.94). Catalysed by glycerol-3-phosphate dehydrogenase (NAD(P)+): LS684_13360.
